# Glycerolipid metabolism - Agrobacterium tumefaciens S33
KEGG pathway ata00561
Organism: Agrobacterium tumefaciens S33 (Prokaryotes > Bacteria > Alphaproteobacteria > Agrobacterium)
The steps and any description are KEGG's general ones. This genome's genes are matched to them by orthology.
Class: Metabolism > Lipid metabolism

## Reactions
  1-Acyl-sn-glycerol 3-phosphate => Phosphatidate. Phosphatidate + CoA <=> 1-Acyl-sn-glycerol 3-phosphate + Acyl-CoA (R02241, EC 2.3.1.51). Catalysed by 1-acyl-sn-glycerol-3-phosphate acyltransferase: AWN88_08425.
  Glycerol => sn-Glycerol 3-phosphate. ATP + Glycerol <=> ADP + sn-Glycerol 3-phosphate (R00847, EC 2.7.1.30). Catalysed by glycerol kinase: AWN88_09420, AWN88_06465.
  Acyl phosphate + sn-Glycerol 3-phosphate => 1-Acyl-sn-glycerol 3-phosphate. Acyl phosphate + sn-Glycerol 3-phosphate <=> 1-Acyl-sn-glycerol 3-phosphate + Orthophosphate (R12241, EC 2.3.1.275). Catalysed by acyl phosphate:glycerol-3-phosphate acyltransferase: AWN88_11855.
  1,2-Diacyl-sn-glycerol => Phosphatidate. ATP + 1,2-Diacyl-sn-glycerol <=> ADP + Phosphatidate (R02240, EC 2.7.1.107). Catalysed by diacylglycerol kinase (ATP): AWN88_14660.
  Digalactosyl-diacylglycerol => 1,2-Diacyl-3-beta-D-galactosyl-sn-glycerol. Digalactosyl-diacylglycerol + H2O <=> 1,2-Diacyl-3-beta-D-galactosyl-sn-glycerol + D-Galactose (R04470, EC 3.2.1.22). Catalysed by alpha-galactosidase: AWN88_02375, AWN88_02400.
  1,2-Diacyl-sn-glycerol => 1,2-Diacyl-3-alpha-D-glucosyl-sn-glycerol. UDP-glucose + 1,2-Diacyl-sn-glycerol <=> UDP + 1,2-Diacyl-3-alpha-D-glucosyl-sn-glycerol (R10850, EC 2.4.1.337). Catalysed by 1,2-diacylglycerol 3-alpha-glucosyltransferase/glucuronosyltransferase: AWN88_16430.
  D-Glyceraldehyde <=> D-Glycerate. D-Glyceraldehyde + NAD+ + H2O <=> D-Glycerate + NADH + H+ (R01752, EC 1.2.1.3). Catalysed by aldehyde dehydrogenase (NAD+): AWN88_01740, AWN88_04025.
  D-Glycerate => 2-Phospho-D-glycerate. D-Glycerate + ATP <=> 2-Phospho-D-glycerate + ADP (R08572, EC 2.7.1.165). Catalysed by glycerate 2-kinase: AWN88_03045.
  Glycerol <=> D-Glyceraldehyde. Glycerol + NADP+ <=> D-Glyceraldehyde + NADPH + H+ (R01041, EC 1.1.1.2). Catalysed by alcohol dehydrogenase (NADP+): AWN88_15150, AWN88_12840.
  Acyl-[acyl-carrier protein] => Acyl phosphate. Acyl-[acyl-carrier protein] + Orthophosphate <=> Acyl phosphate + Acyl-carrier protein (R12240, EC 2.3.1.274). Catalysed by phosphate acyltransferase: AWN88_25470.
